modelKMX_Inulinase (edkerk/pcSecYeastSpecies): Transport (part 88 of 111)
Organism: an organism or community that the file does not name
21474 reactions and 269 genes.
The model file names no subsystems; reactions are grouped by the subsystem or pathway that their identifiers have in BiGG, VMH, KEGG or MetaCyc, so a group may be only a fragment of its pathway.

15965. active diffusion: L-citrulline [c]=>[e] (r_1248_9)
   ATP [cytoplasm] + H2O [cytoplasm] + L-citrulline [cytoplasm] -> H+ [cytoplasm] + ADP [cytoplasm] + phosphate [cytoplasm] + L-citrulline [extracellular]
   Genes: KLMA_10710

15966. symport: H+, L-citrulline [e]=>[c] (r_1359_14)
   H+ [extracellular] + L-citrulline [extracellular] -> H+ [cytoplasm] + L-citrulline [cytoplasm]
   Genes: KLMA_50507

15967. antiport: H+ vs L-citrulline [e]<=>[c] (r_1455_10_rvs)
   L-citrulline [cytoplasm] + H+ [extracellular] -> H+ [cytoplasm] + L-citrulline [extracellular]
   Genes: KLMA_60041

15968. symport: H+, L-citrulline [e]=>[c] (r_1359_15)
   H+ [extracellular] + L-citrulline [extracellular] -> H+ [cytoplasm] + L-citrulline [cytoplasm]
   Genes: KLMA_10532

15969. antiport: H+ vs L-citrulline [e]<=>[c] (r_1455_11_rvs)
   L-citrulline [cytoplasm] + H+ [extracellular] -> H+ [cytoplasm] + L-citrulline [extracellular]
   Genes: KLMA_30093

15970. symport: H+, L-citrulline [e]=>[c] (r_1359_2)
   H+ [extracellular] + L-citrulline [extracellular] -> H+ [cytoplasm] + L-citrulline [cytoplasm]
   Genes: KLMA_70214

15971. antiport: H+ vs L-citrulline [e]<=>[c] (r_1455_12_rvs)
   L-citrulline [cytoplasm] + H+ [extracellular] -> H+ [cytoplasm] + L-citrulline [extracellular]
   Genes: KLMA_20795

15972. symport: H+, L-citrulline [e]=>[c] (r_1359_3)
   H+ [extracellular] + L-citrulline [extracellular] -> H+ [cytoplasm] + L-citrulline [cytoplasm]
   Genes: KLMA_40123

15973. antiport: H+ vs L-citrulline [e]<=>[c] (r_1455_13_rvs)
   L-citrulline [cytoplasm] + H+ [extracellular] -> H+ [cytoplasm] + L-citrulline [extracellular]
   Genes: KLMA_20485

15974. symport: H+, L-citrulline [e]=>[c] (r_1359_4)
   H+ [extracellular] + L-citrulline [extracellular] -> H+ [cytoplasm] + L-citrulline [cytoplasm]
   Genes: KLMA_10106

15975. antiport: H+ vs L-citrulline [e]<=>[c] (r_1455_14_rvs)
   L-citrulline [cytoplasm] + H+ [extracellular] -> H+ [cytoplasm] + L-citrulline [extracellular]
   Genes: KLMA_20592

15976. symport: H+, L-citrulline [e]=>[c] (r_1359_5)
   H+ [extracellular] + L-citrulline [extracellular] -> H+ [cytoplasm] + L-citrulline [cytoplasm]
   Genes: KLMA_60074

15977. antiport: H+ vs L-citrulline [e]<=>[c] (r_1455_15_rvs)
   L-citrulline [cytoplasm] + H+ [extracellular] -> H+ [cytoplasm] + L-citrulline [extracellular]
   Genes: KLMA_50233

15978. symport: H+, L-citrulline [e]=>[c] (r_1359_6)
   H+ [extracellular] + L-citrulline [extracellular] -> H+ [cytoplasm] + L-citrulline [cytoplasm]
   Genes: KLMA_10394

15979. antiport: H+ vs L-citrulline [e]<=>[c] (r_1455_16_rvs)
   L-citrulline [cytoplasm] + H+ [extracellular] -> H+ [cytoplasm] + L-citrulline [extracellular]
   Genes: KLMA_50433

15980. symport: H+, L-citrulline [e]=>[c] (r_1359_7)
   H+ [extracellular] + L-citrulline [extracellular] -> H+ [cytoplasm] + L-citrulline [cytoplasm]
   Genes: KLMA_10071

15981. antiport: H+ vs L-citrulline [e]<=>[c] (r_1455_17_rvs)
   L-citrulline [cytoplasm] + H+ [extracellular] -> H+ [cytoplasm] + L-citrulline [extracellular]
   Genes: KLMA_40096

15982. symport: H+, L-citrulline [e]=>[c] (r_1359_8)
   H+ [extracellular] + L-citrulline [extracellular] -> H+ [cytoplasm] + L-citrulline [cytoplasm]
   Genes: KLMA_80054

15983. antiport: H+ vs L-citrulline [e]<=>[c] (r_1455_18_rvs)
   L-citrulline [cytoplasm] + H+ [extracellular] -> H+ [cytoplasm] + L-citrulline [extracellular]
   Genes: KLMA_20544

15984. symport: H+, L-citrulline [e]=>[c] (r_1359_9)
   H+ [extracellular] + L-citrulline [extracellular] -> H+ [cytoplasm] + L-citrulline [cytoplasm]
   Genes: KLMA_10107

15985. antiport: H+ vs L-citrulline [e]<=>[c] (r_1455_19_rvs)
   L-citrulline [cytoplasm] + H+ [extracellular] -> H+ [cytoplasm] + L-citrulline [extracellular]
   Genes: KLMA_20151

15986. antiport: H+ vs L-citrulline [e]<=>[c] (r_1455_10_fwd)
   H+ [cytoplasm] + L-citrulline [extracellular] -> L-citrulline [cytoplasm] + H+ [extracellular]
   Genes: KLMA_60041

15987. antiport: H+ vs L-citrulline [e]<=>[c] (r_1455_1_rvs)
   L-citrulline [cytoplasm] + H+ [extracellular] -> H+ [cytoplasm] + L-citrulline [extracellular]
   Genes: KLMA_70354

15988. antiport: H+ vs L-citrulline [e]<=>[c] (r_1455_11_fwd)
   H+ [cytoplasm] + L-citrulline [extracellular] -> L-citrulline [cytoplasm] + H+ [extracellular]
   Genes: KLMA_30093

15989. antiport: H+ vs L-citrulline [e]<=>[c] (r_1455_20_rvs)
   L-citrulline [cytoplasm] + H+ [extracellular] -> H+ [cytoplasm] + L-citrulline [extracellular]
   Genes: KLMA_40084

15990. antiport: H+ vs L-citrulline [e]<=>[c] (r_1455_12_fwd)
   H+ [cytoplasm] + L-citrulline [extracellular] -> L-citrulline [cytoplasm] + H+ [extracellular]
   Genes: KLMA_20795

15991. antiport: H+ vs L-citrulline [e]<=>[c] (r_1455_21_rvs)
   L-citrulline [cytoplasm] + H+ [extracellular] -> H+ [cytoplasm] + L-citrulline [extracellular]
   Genes: KLMA_50139

15992. antiport: H+ vs L-citrulline [e]<=>[c] (r_1455_13_fwd)
   H+ [cytoplasm] + L-citrulline [extracellular] -> L-citrulline [cytoplasm] + H+ [extracellular]
   Genes: KLMA_20485

15993. antiport: H+ vs L-citrulline [e]<=>[c] (r_1455_22_rvs)
   L-citrulline [cytoplasm] + H+ [extracellular] -> H+ [cytoplasm] + L-citrulline [extracellular]
   Genes: KLMA_80068

15994. antiport: H+ vs L-citrulline [e]<=>[c] (r_1455_14_fwd)
   H+ [cytoplasm] + L-citrulline [extracellular] -> L-citrulline [cytoplasm] + H+ [extracellular]
   Genes: KLMA_20592

15995. antiport: H+ vs L-citrulline [e]<=>[c] (r_1455_2_rvs)
   L-citrulline [cytoplasm] + H+ [extracellular] -> H+ [cytoplasm] + L-citrulline [extracellular]
   Genes: KLMA_80174

15996. antiport: H+ vs L-citrulline [e]<=>[c] (r_1455_15_fwd)
   H+ [cytoplasm] + L-citrulline [extracellular] -> L-citrulline [cytoplasm] + H+ [extracellular]
   Genes: KLMA_50233

15997. antiport: H+ vs L-citrulline [e]<=>[c] (r_1455_3_rvs)
   L-citrulline [cytoplasm] + H+ [extracellular] -> H+ [cytoplasm] + L-citrulline [extracellular]
   Genes: KLMA_10789

15998. antiport: H+ vs L-citrulline [e]<=>[c] (r_1455_16_fwd)
   H+ [cytoplasm] + L-citrulline [extracellular] -> L-citrulline [cytoplasm] + H+ [extracellular]
   Genes: KLMA_50433

15999. antiport: H+ vs L-citrulline [e]<=>[c] (r_1455_4_rvs)
   L-citrulline [cytoplasm] + H+ [extracellular] -> H+ [cytoplasm] + L-citrulline [extracellular]
   Genes: KLMA_80071

16000. antiport: H+ vs L-citrulline [e]<=>[c] (r_1455_17_fwd)
   H+ [cytoplasm] + L-citrulline [extracellular] -> L-citrulline [cytoplasm] + H+ [extracellular]
   Genes: KLMA_40096

16001. antiport: H+ vs L-citrulline [e]<=>[c] (r_1455_5_rvs)
   L-citrulline [cytoplasm] + H+ [extracellular] -> H+ [cytoplasm] + L-citrulline [extracellular]
   Genes: KLMA_10009

16002. antiport: H+ vs L-citrulline [e]<=>[c] (r_1455_18_fwd)
   H+ [cytoplasm] + L-citrulline [extracellular] -> L-citrulline [cytoplasm] + H+ [extracellular]
   Genes: KLMA_20544

16003. antiport: H+ vs L-citrulline [e]<=>[c] (r_1455_6_rvs)
   L-citrulline [cytoplasm] + H+ [extracellular] -> H+ [cytoplasm] + L-citrulline [extracellular]
   Genes: KLMA_30001

16004. antiport: H+ vs L-citrulline [e]<=>[c] (r_1455_19_fwd)
   H+ [cytoplasm] + L-citrulline [extracellular] -> L-citrulline [cytoplasm] + H+ [extracellular]
   Genes: KLMA_20151

16005. antiport: H+ vs L-citrulline [e]<=>[c] (r_1455_7_rvs)
   L-citrulline [cytoplasm] + H+ [extracellular] -> H+ [cytoplasm] + L-citrulline [extracellular]
   Genes: KLMA_50001

16006. antiport: H+ vs L-citrulline [e]<=>[c] (r_1455_1_fwd)
   H+ [cytoplasm] + L-citrulline [extracellular] -> L-citrulline [cytoplasm] + H+ [extracellular]
   Genes: KLMA_70354

16007. antiport: H+ vs L-citrulline [e]<=>[c] (r_1455_8_rvs)
   L-citrulline [cytoplasm] + H+ [extracellular] -> H+ [cytoplasm] + L-citrulline [extracellular]
   Genes: KLMA_60558

16008. antiport: H+ vs L-citrulline [e]<=>[c] (r_1455_20_fwd)
   H+ [cytoplasm] + L-citrulline [extracellular] -> L-citrulline [cytoplasm] + H+ [extracellular]
   Genes: KLMA_40084

16009. antiport: H+ vs L-citrulline [e]<=>[c] (r_1455_9_rvs)
   L-citrulline [cytoplasm] + H+ [extracellular] -> H+ [cytoplasm] + L-citrulline [extracellular]
   Genes: KLMA_70001

16010. antiport: H+ vs L-citrulline [e]<=>[c] (r_1455_21_fwd)
   H+ [cytoplasm] + L-citrulline [extracellular] -> L-citrulline [cytoplasm] + H+ [extracellular]
   Genes: KLMA_50139

16011. antiport: H+ vs L-citrulline [e]<=>[c] (r_1455_22_fwd)
   H+ [cytoplasm] + L-citrulline [extracellular] -> L-citrulline [cytoplasm] + H+ [extracellular]
   Genes: KLMA_80068

16012. antiport: H+ vs L-citrulline [e]<=>[c] (r_1455_2_fwd)
   H+ [cytoplasm] + L-citrulline [extracellular] -> L-citrulline [cytoplasm] + H+ [extracellular]
   Genes: KLMA_80174

16013. antiport: H+ vs L-citrulline [e]<=>[c] (r_1455_3_fwd)
   H+ [cytoplasm] + L-citrulline [extracellular] -> L-citrulline [cytoplasm] + H+ [extracellular]
   Genes: KLMA_10789

16014. antiport: H+ vs L-citrulline [e]<=>[c] (r_1455_4_fwd)
   H+ [cytoplasm] + L-citrulline [extracellular] -> L-citrulline [cytoplasm] + H+ [extracellular]
   Genes: KLMA_80071

16015. antiport: H+ vs L-citrulline [e]<=>[c] (r_1455_5_fwd)
   H+ [cytoplasm] + L-citrulline [extracellular] -> L-citrulline [cytoplasm] + H+ [extracellular]
   Genes: KLMA_10009

16016. antiport: H+ vs L-citrulline [e]<=>[c] (r_1455_6_fwd)
   H+ [cytoplasm] + L-citrulline [extracellular] -> L-citrulline [cytoplasm] + H+ [extracellular]
   Genes: KLMA_30001

16017. antiport: H+ vs L-citrulline [e]<=>[c] (r_1455_7_fwd)
   H+ [cytoplasm] + L-citrulline [extracellular] -> L-citrulline [cytoplasm] + H+ [extracellular]
   Genes: KLMA_50001

16018. antiport: H+ vs L-citrulline [e]<=>[c] (r_1455_8_fwd)
   H+ [cytoplasm] + L-citrulline [extracellular] -> L-citrulline [cytoplasm] + H+ [extracellular]
   Genes: KLMA_60558

16019. antiport: H+ vs L-citrulline [e]<=>[c] (r_1455_9_fwd)
   H+ [cytoplasm] + L-citrulline [extracellular] -> L-citrulline [cytoplasm] + H+ [extracellular]
   Genes: KLMA_70001

16020. active diffusion: L-glutamate [c]=>[e] (r_1250_1)
   ATP [cytoplasm] + H2O [cytoplasm] + L-glutamate [cytoplasm] -> H+ [cytoplasm] + ADP [cytoplasm] + phosphate [cytoplasm] + L-glutamate [extracellular]
   Genes: KLMA_20471

16021. active diffusion: L-glutamate [e]=>[c] (r_1251_1)
   ATP [cytoplasm] + H2O [cytoplasm] + L-glutamate [extracellular] -> H+ [cytoplasm] + ADP [cytoplasm] + phosphate [cytoplasm] + L-glutamate [cytoplasm]
   Genes: KLMA_10655

16022. active diffusion: L-glutamate [c]=>[e] (r_1250_2)
   ATP [cytoplasm] + H2O [cytoplasm] + L-glutamate [cytoplasm] -> H+ [cytoplasm] + ADP [cytoplasm] + phosphate [cytoplasm] + L-glutamate [extracellular]
   Genes: KLMA_10655

16023. active diffusion: L-glutamate [e]=>[c] (r_1251_2)
   ATP [cytoplasm] + H2O [cytoplasm] + L-glutamate [extracellular] -> H+ [cytoplasm] + ADP [cytoplasm] + phosphate [cytoplasm] + L-glutamate [cytoplasm]
   Genes: KLMA_40244

16024. active diffusion: L-glutamate [c]=>[e] (r_1250_3)
   ATP [cytoplasm] + H2O [cytoplasm] + L-glutamate [cytoplasm] -> H+ [cytoplasm] + ADP [cytoplasm] + phosphate [cytoplasm] + L-glutamate [extracellular]
   Genes: KLMA_40244

16025. active diffusion: L-glutamate [e]=>[c] (r_1251_3)
   ATP [cytoplasm] + H2O [cytoplasm] + L-glutamate [extracellular] -> H+ [cytoplasm] + ADP [cytoplasm] + phosphate [cytoplasm] + L-glutamate [cytoplasm]
   Genes: KLMA_40245

16026. active diffusion: L-glutamate [c]=>[e] (r_1250_4)
   ATP [cytoplasm] + H2O [cytoplasm] + L-glutamate [cytoplasm] -> H+ [cytoplasm] + ADP [cytoplasm] + phosphate [cytoplasm] + L-glutamate [extracellular]
   Genes: KLMA_40245

16027. active diffusion: L-glutamate [e]=>[c] (r_1251_4)
   ATP [cytoplasm] + H2O [cytoplasm] + L-glutamate [extracellular] -> H+ [cytoplasm] + ADP [cytoplasm] + phosphate [cytoplasm] + L-glutamate [cytoplasm]
   Genes: KLMA_10653

16028. active diffusion: L-glutamate [c]=>[e] (r_1250_5)
   ATP [cytoplasm] + H2O [cytoplasm] + L-glutamate [cytoplasm] -> H+ [cytoplasm] + ADP [cytoplasm] + phosphate [cytoplasm] + L-glutamate [extracellular]
   Genes: KLMA_10653

16029. symport: H+, L-glutamate [e]=>[c] (r_1362_1)
   H+ [extracellular] + L-glutamate [extracellular] -> H+ [cytoplasm] + L-glutamate [cytoplasm]
   Genes: KLMA_50040

16030. antiport: H+ vs L-glutamate [e]<=>[c] (r_1456_1_fwd)
   L-glutamate [cytoplasm] + H+ [extracellular] -> H+ [cytoplasm] + L-glutamate [extracellular]
   Genes: KLMA_80174

16031. symport: H+, L-glutamate [e]=>[c] (r_1362_10)
   H+ [extracellular] + L-glutamate [extracellular] -> H+ [cytoplasm] + L-glutamate [cytoplasm]
   Genes: KLMA_10071

16032. antiport: H+ vs L-glutamate [e]<=>[c] (r_1456_2_fwd)
   L-glutamate [cytoplasm] + H+ [extracellular] -> H+ [cytoplasm] + L-glutamate [extracellular]
   Genes: KLMA_10789

16033. symport: H+, L-glutamate [e]=>[c] (r_1362_11)
   H+ [extracellular] + L-glutamate [extracellular] -> H+ [cytoplasm] + L-glutamate [cytoplasm]
   Genes: KLMA_80054

16034. antiport: H+ vs L-glutamate [e]<=>[c] (r_1456_3_fwd)
   L-glutamate [cytoplasm] + H+ [extracellular] -> H+ [cytoplasm] + L-glutamate [extracellular]
   Genes: KLMA_20366

16035. symport: H+, L-glutamate [e]=>[c] (r_1362_12)
   H+ [extracellular] + L-glutamate [extracellular] -> H+ [cytoplasm] + L-glutamate [cytoplasm]
   Genes: KLMA_10107

16036. antiport: H+ vs L-glutamate [e]<=>[c] (r_1456_4_fwd)
   L-glutamate [cytoplasm] + H+ [extracellular] -> H+ [cytoplasm] + L-glutamate [extracellular]
   Genes: KLMA_30073

16037. symport: H+, L-glutamate [e]=>[c] (r_1362_13)
   H+ [extracellular] + L-glutamate [extracellular] -> H+ [cytoplasm] + L-glutamate [cytoplasm]
   Genes: KLMA_30017

16038. antiport: H+ vs L-glutamate [e]<=>[c] (r_1456_5_fwd)
   L-glutamate [cytoplasm] + H+ [extracellular] -> H+ [cytoplasm] + L-glutamate [extracellular]
   Genes: KLMA_80416

16039. symport: H+, L-glutamate [e]=>[c] (r_1362_14)
   H+ [extracellular] + L-glutamate [extracellular] -> H+ [cytoplasm] + L-glutamate [cytoplasm]
   Genes: KLMA_60221

16040. antiport: H+ vs L-glutamate [e]<=>[c] (r_1456_6_fwd)
   L-glutamate [cytoplasm] + H+ [extracellular] -> H+ [cytoplasm] + L-glutamate [extracellular]
   Genes: KLMA_50233

16041. symport: H+, L-glutamate [e]=>[c] (r_1362_15)
   H+ [extracellular] + L-glutamate [extracellular] -> H+ [cytoplasm] + L-glutamate [cytoplasm]
   Genes: KLMA_50232

16042. antiport: H+ vs L-glutamate [e]<=>[c] (r_1457_10_rvs)
   H+ [cytoplasm] + L-glutamate [cytoplasm] -> H+ [extracellular] + L-glutamate [extracellular]
   Genes: KLMA_80106

16043. symport: H+, L-glutamate [e]=>[c] (r_1362_16)
   H+ [extracellular] + L-glutamate [extracellular] -> H+ [cytoplasm] + L-glutamate [cytoplasm]
   Genes: KLMA_30352

16044. antiport: H+ vs L-glutamate [e]<=>[c] (r_1457_11_rvs)
   H+ [cytoplasm] + L-glutamate [cytoplasm] -> H+ [extracellular] + L-glutamate [extracellular]
   Genes: KLMA_30093

16045. symport: H+, L-glutamate [e]=>[c] (r_1362_17)
   H+ [extracellular] + L-glutamate [extracellular] -> H+ [cytoplasm] + L-glutamate [cytoplasm]
   Genes: KLMA_50507

16046. antiport: H+ vs L-glutamate [e]<=>[c] (r_1457_12_rvs)
   H+ [cytoplasm] + L-glutamate [cytoplasm] -> H+ [extracellular] + L-glutamate [extracellular]
   Genes: KLMA_20795

16047. symport: H+, L-glutamate [e]=>[c] (r_1362_18)
   H+ [extracellular] + L-glutamate [extracellular] -> H+ [cytoplasm] + L-glutamate [cytoplasm]
   Genes: KLMA_10532

16048. antiport: H+ vs L-glutamate [e]<=>[c] (r_1457_13_rvs)
   H+ [cytoplasm] + L-glutamate [cytoplasm] -> H+ [extracellular] + L-glutamate [extracellular]
   Genes: KLMA_20485

16049. symport: H+, L-glutamate [e]=>[c] (r_1362_2)
   H+ [extracellular] + L-glutamate [extracellular] -> H+ [cytoplasm] + L-glutamate [cytoplasm]
   Genes: KLMA_70214

16050. antiport: H+ vs L-glutamate [e]<=>[c] (r_1457_14_rvs)
   H+ [cytoplasm] + L-glutamate [cytoplasm] -> H+ [extracellular] + L-glutamate [extracellular]
   Genes: KLMA_50233

16051. symport: H+, L-glutamate [e]=>[c] (r_1362_3)
   H+ [extracellular] + L-glutamate [extracellular] -> H+ [cytoplasm] + L-glutamate [cytoplasm]
   Genes: KLMA_10102

16052. antiport: H+ vs L-glutamate [e]<=>[c] (r_1457_15_rvs)
   H+ [cytoplasm] + L-glutamate [cytoplasm] -> H+ [extracellular] + L-glutamate [extracellular]
   Genes: KLMA_40096

16053. symport: H+, L-glutamate [e]=>[c] (r_1362_4)
   H+ [extracellular] + L-glutamate [extracellular] -> H+ [cytoplasm] + L-glutamate [cytoplasm]
   Genes: KLMA_70152

16054. antiport: H+ vs L-glutamate [e]<=>[c] (r_1457_16_rvs)
   H+ [cytoplasm] + L-glutamate [cytoplasm] -> H+ [extracellular] + L-glutamate [extracellular]
   Genes: KLMA_20544

16055. symport: H+, L-glutamate [e]=>[c] (r_1362_5)
   H+ [extracellular] + L-glutamate [extracellular] -> H+ [cytoplasm] + L-glutamate [cytoplasm]
   Genes: KLMA_80122

16056. antiport: H+ vs L-glutamate [e]<=>[c] (r_1457_17_rvs)
   H+ [cytoplasm] + L-glutamate [cytoplasm] -> H+ [extracellular] + L-glutamate [extracellular]
   Genes: KLMA_20151

16057. symport: H+, L-glutamate [e]=>[c] (r_1362_6)
   H+ [extracellular] + L-glutamate [extracellular] -> H+ [cytoplasm] + L-glutamate [cytoplasm]
   Genes: KLMA_40123

16058. antiport: H+ vs L-glutamate [e]<=>[c] (r_1457_18_rvs)
   H+ [cytoplasm] + L-glutamate [cytoplasm] -> H+ [extracellular] + L-glutamate [extracellular]
   Genes: KLMA_40084

16059. symport: H+, L-glutamate [e]=>[c] (r_1362_7)
   H+ [extracellular] + L-glutamate [extracellular] -> H+ [cytoplasm] + L-glutamate [cytoplasm]
   Genes: KLMA_10106

16060. antiport: H+ vs L-glutamate [e]<=>[c] (r_1457_19_rvs)
   H+ [cytoplasm] + L-glutamate [cytoplasm] -> H+ [extracellular] + L-glutamate [extracellular]
   Genes: KLMA_50139

16061. symport: H+, L-glutamate [e]=>[c] (r_1362_8)
   H+ [extracellular] + L-glutamate [extracellular] -> H+ [cytoplasm] + L-glutamate [cytoplasm]
   Genes: KLMA_60074

16062. antiport: H+ vs L-glutamate [e]<=>[c] (r_1457_1_rvs)
   H+ [cytoplasm] + L-glutamate [cytoplasm] -> H+ [extracellular] + L-glutamate [extracellular]
   Genes: KLMA_70354

16063. symport: H+, L-glutamate [e]=>[c] (r_1362_9)
   H+ [extracellular] + L-glutamate [extracellular] -> H+ [cytoplasm] + L-glutamate [cytoplasm]
   Genes: KLMA_10394

16064. antiport: H+ vs L-glutamate [e]<=>[c] (r_1457_2_rvs)
   H+ [cytoplasm] + L-glutamate [cytoplasm] -> H+ [extracellular] + L-glutamate [extracellular]
   Genes: KLMA_80174

16065. antiport: H+ vs L-glutamate [e]<=>[c] (r_1456_1_rvs)
   H+ [cytoplasm] + L-glutamate [extracellular] -> L-glutamate [cytoplasm] + H+ [extracellular]
   Genes: KLMA_80174

16066. antiport: H+ vs L-glutamate [e]<=>[c] (r_1457_3_rvs)
   H+ [cytoplasm] + L-glutamate [cytoplasm] -> H+ [extracellular] + L-glutamate [extracellular]
   Genes: KLMA_10789

16067. antiport: H+ vs L-glutamate [e]<=>[c] (r_1456_2_rvs)
   H+ [cytoplasm] + L-glutamate [extracellular] -> L-glutamate [cytoplasm] + H+ [extracellular]
   Genes: KLMA_10789

16068. antiport: H+ vs L-glutamate [e]<=>[c] (r_1457_4_rvs)
   H+ [cytoplasm] + L-glutamate [cytoplasm] -> H+ [extracellular] + L-glutamate [extracellular]
   Genes: KLMA_80071

16069. antiport: H+ vs L-glutamate [e]<=>[c] (r_1456_3_rvs)
   H+ [cytoplasm] + L-glutamate [extracellular] -> L-glutamate [cytoplasm] + H+ [extracellular]
   Genes: KLMA_20366

16070. antiport: H+ vs L-glutamate [e]<=>[c] (r_1457_5_rvs)
   H+ [cytoplasm] + L-glutamate [cytoplasm] -> H+ [extracellular] + L-glutamate [extracellular]
   Genes: KLMA_10009

16071. antiport: H+ vs L-glutamate [e]<=>[c] (r_1456_4_rvs)
   H+ [cytoplasm] + L-glutamate [extracellular] -> L-glutamate [cytoplasm] + H+ [extracellular]
   Genes: KLMA_30073

16072. antiport: H+ vs L-glutamate [e]<=>[c] (r_1457_6_rvs)
   H+ [cytoplasm] + L-glutamate [cytoplasm] -> H+ [extracellular] + L-glutamate [extracellular]
   Genes: KLMA_30001

16073. antiport: H+ vs L-glutamate [e]<=>[c] (r_1456_5_rvs)
   H+ [cytoplasm] + L-glutamate [extracellular] -> L-glutamate [cytoplasm] + H+ [extracellular]
   Genes: KLMA_80416

16074. antiport: H+ vs L-glutamate [e]<=>[c] (r_1457_7_rvs)
   H+ [cytoplasm] + L-glutamate [cytoplasm] -> H+ [extracellular] + L-glutamate [extracellular]
   Genes: KLMA_50001

16075. antiport: H+ vs L-glutamate [e]<=>[c] (r_1456_6_rvs)
   H+ [cytoplasm] + L-glutamate [extracellular] -> L-glutamate [cytoplasm] + H+ [extracellular]
   Genes: KLMA_50233

16076. antiport: H+ vs L-glutamate [e]<=>[c] (r_1457_8_rvs)
   H+ [cytoplasm] + L-glutamate [cytoplasm] -> H+ [extracellular] + L-glutamate [extracellular]
   Genes: KLMA_60558

16077. antiport: H+ vs L-glutamate [e]<=>[c] (r_1457_10_fwd)
   H+ [extracellular] + L-glutamate [extracellular] -> H+ [cytoplasm] + L-glutamate [cytoplasm]
   Genes: KLMA_80106

16078. antiport: H+ vs L-glutamate [e]<=>[c] (r_1457_9_rvs)
   H+ [cytoplasm] + L-glutamate [cytoplasm] -> H+ [extracellular] + L-glutamate [extracellular]
   Genes: KLMA_70001

16079. antiport: H+ vs L-glutamate [e]<=>[c] (r_1457_11_fwd)
   H+ [extracellular] + L-glutamate [extracellular] -> H+ [cytoplasm] + L-glutamate [cytoplasm]
   Genes: KLMA_30093

16080. antiport: L-cysteine vs L-glutamate [e]<=>[c] (r_1501_1_fwd)
   L-glutamate [cytoplasm] + L-cysteine [extracellular] -> L-cysteine [cytoplasm] + L-glutamate [extracellular]
   Genes: KLMA_20366

16081. symport: H+, L-cysteine [e]<=>[c] (r_1360_10_rvs)
   H+ [cytoplasm] + L-cysteine [cytoplasm] -> H+ [extracellular] + L-cysteine [extracellular]
   Genes: KLMA_10475

16082. symport: H+, L-cysteine [e]<=>[c] (r_1360_10_fwd)
   H+ [extracellular] + L-cysteine [extracellular] -> H+ [cytoplasm] + L-cysteine [cytoplasm]
   Genes: KLMA_10475

16083. symport: H+, L-cysteine [e]<=>[c] (r_1360_11_rvs)
   H+ [cytoplasm] + L-cysteine [cytoplasm] -> H+ [extracellular] + L-cysteine [extracellular]
   Genes: KLMA_50278

16084. symport: H+, L-cysteine [e]<=>[c] (r_1360_11_fwd)
   H+ [extracellular] + L-cysteine [extracellular] -> H+ [cytoplasm] + L-cysteine [cytoplasm]
   Genes: KLMA_50278

16085. symport: H+, L-cysteine [e]<=>[c] (r_1360_12_rvs)
   H+ [cytoplasm] + L-cysteine [cytoplasm] -> H+ [extracellular] + L-cysteine [extracellular]
   Genes: KLMA_10831

16086. symport: H+, L-cysteine [e]<=>[c] (r_1360_12_fwd)
   H+ [extracellular] + L-cysteine [extracellular] -> H+ [cytoplasm] + L-cysteine [cytoplasm]
   Genes: KLMA_10831

16087. symport: H+, L-cysteine [e]<=>[c] (r_1360_13_rvs)
   H+ [cytoplasm] + L-cysteine [cytoplasm] -> H+ [extracellular] + L-cysteine [extracellular]
   Genes: KLMA_40019

16088. symport: H+, L-cysteine [e]<=>[c] (r_1360_13_fwd)
   H+ [extracellular] + L-cysteine [extracellular] -> H+ [cytoplasm] + L-cysteine [cytoplasm]
   Genes: KLMA_40019

16089. symport: H+, L-cysteine [e]<=>[c] (r_1360_1_rvs)
   H+ [cytoplasm] + L-cysteine [cytoplasm] -> H+ [extracellular] + L-cysteine [extracellular]
   Genes: KLMA_10635

16090. symport: H+, L-cysteine [e]<=>[c] (r_1360_1_fwd)
   H+ [extracellular] + L-cysteine [extracellular] -> H+ [cytoplasm] + L-cysteine [cytoplasm]
   Genes: KLMA_10635

16091. symport: H+, L-cysteine [e]<=>[c] (r_1360_2_rvs)
   H+ [cytoplasm] + L-cysteine [cytoplasm] -> H+ [extracellular] + L-cysteine [extracellular]
   Genes: KLMA_60414

16092. symport: H+, L-cysteine [e]<=>[c] (r_1360_2_fwd)
   H+ [extracellular] + L-cysteine [extracellular] -> H+ [cytoplasm] + L-cysteine [cytoplasm]
   Genes: KLMA_60414

16093. symport: H+, L-cysteine [e]<=>[c] (r_1360_3_rvs)
   H+ [cytoplasm] + L-cysteine [cytoplasm] -> H+ [extracellular] + L-cysteine [extracellular]
   Genes: KLMA_10370

16094. symport: H+, L-cysteine [e]<=>[c] (r_1360_3_fwd)
   H+ [extracellular] + L-cysteine [extracellular] -> H+ [cytoplasm] + L-cysteine [cytoplasm]
   Genes: KLMA_10370

16095. symport: H+, L-cysteine [e]<=>[c] (r_1360_4_rvs)
   H+ [cytoplasm] + L-cysteine [cytoplasm] -> H+ [extracellular] + L-cysteine [extracellular]
   Genes: KLMA_20826

16096. symport: H+, L-cysteine [e]<=>[c] (r_1360_4_fwd)
   H+ [extracellular] + L-cysteine [extracellular] -> H+ [cytoplasm] + L-cysteine [cytoplasm]
   Genes: KLMA_20826

16097. symport: H+, L-cysteine [e]<=>[c] (r_1360_5_rvs)
   H+ [cytoplasm] + L-cysteine [cytoplasm] -> H+ [extracellular] + L-cysteine [extracellular]
   Genes: KLMA_20284

16098. symport: H+, L-cysteine [e]<=>[c] (r_1360_5_fwd)
   H+ [extracellular] + L-cysteine [extracellular] -> H+ [cytoplasm] + L-cysteine [cytoplasm]
   Genes: KLMA_20284

16099. symport: H+, L-cysteine [e]<=>[c] (r_1360_6_rvs)
   H+ [cytoplasm] + L-cysteine [cytoplasm] -> H+ [extracellular] + L-cysteine [extracellular]
   Genes: KLMA_40006

16100. symport: H+, L-cysteine [e]<=>[c] (r_1360_6_fwd)
   H+ [extracellular] + L-cysteine [extracellular] -> H+ [cytoplasm] + L-cysteine [cytoplasm]
   Genes: KLMA_40006

16101. symport: H+, L-cysteine [e]<=>[c] (r_1360_7_rvs)
   H+ [cytoplasm] + L-cysteine [cytoplasm] -> H+ [extracellular] + L-cysteine [extracellular]
   Genes: KLMA_50121

16102. symport: H+, L-cysteine [e]<=>[c] (r_1360_7_fwd)
   H+ [extracellular] + L-cysteine [extracellular] -> H+ [cytoplasm] + L-cysteine [cytoplasm]
   Genes: KLMA_50121

16103. symport: H+, L-cysteine [e]<=>[c] (r_1360_8_rvs)
   H+ [cytoplasm] + L-cysteine [cytoplasm] -> H+ [extracellular] + L-cysteine [extracellular]
   Genes: KLMA_50332

16104. symport: H+, L-cysteine [e]<=>[c] (r_1360_8_fwd)
   H+ [extracellular] + L-cysteine [extracellular] -> H+ [cytoplasm] + L-cysteine [cytoplasm]
   Genes: KLMA_50332

16105. symport: H+, L-cysteine [e]<=>[c] (r_1360_9_rvs)
   H+ [cytoplasm] + L-cysteine [cytoplasm] -> H+ [extracellular] + L-cysteine [extracellular]
   Genes: KLMA_80074

16106. symport: H+, L-cysteine [e]<=>[c] (r_1360_9_fwd)
   H+ [extracellular] + L-cysteine [extracellular] -> H+ [cytoplasm] + L-cysteine [cytoplasm]
   Genes: KLMA_80074

16107. antiport: L-cysteine vs L-glutamate [e]<=>[c] (r_1501_1_rvs)
   L-cysteine [cytoplasm] + L-glutamate [extracellular] -> L-glutamate [cytoplasm] + L-cysteine [extracellular]
   Genes: KLMA_20366

16108. symport: H+, L-cysteine [e]=>[c] (r_1361_1)
   H+ [extracellular] + L-cysteine [extracellular] -> H+ [cytoplasm] + L-cysteine [cytoplasm]
   Genes: KLMA_50040

16109. antiport: L-cysteine vs L-glutamate [e]<=>[c] (r_1501_2_rvs)
   L-cysteine [cytoplasm] + L-glutamate [extracellular] -> L-glutamate [cytoplasm] + L-cysteine [extracellular]
   Genes: KLMA_30073

16110. symport: H+, L-cysteine [e]=>[c] (r_1361_10)
   H+ [extracellular] + L-cysteine [extracellular] -> H+ [cytoplasm] + L-cysteine [cytoplasm]
   Genes: KLMA_20833

16111. antiport: L-cysteine vs L-glutamate [e]<=>[c] (r_1501_3_rvs)
   L-cysteine [cytoplasm] + L-glutamate [extracellular] -> L-glutamate [cytoplasm] + L-cysteine [extracellular]
   Genes: KLMA_80416

16112. symport: H+, L-cysteine [e]=>[c] (r_1361_11)
   H+ [extracellular] + L-cysteine [extracellular] -> H+ [cytoplasm] + L-cysteine [cytoplasm]
   Genes: KLMA_50637

16113. L-cysteine transporting into mitochondrion (r_1951)
   L-cysteine [cytoplasm] -> L-cysteine [mitochondrion]

16114. symport: H+, L-cysteine [e]=>[c] (r_1361_12)
   H+ [extracellular] + L-cysteine [extracellular] -> H+ [cytoplasm] + L-cysteine [cytoplasm]
   Genes: KLMA_10106

16115. symport: H+, L-cysteine [e]=>[c] (r_1361_13)
   H+ [extracellular] + L-cysteine [extracellular] -> H+ [cytoplasm] + L-cysteine [cytoplasm]
   Genes: KLMA_60074

16116. symport: H+, L-cysteine [e]=>[c] (r_1361_14)
   H+ [extracellular] + L-cysteine [extracellular] -> H+ [cytoplasm] + L-cysteine [cytoplasm]
   Genes: KLMA_10394

16117. symport: H+, L-cysteine [e]=>[c] (r_1361_15)
   H+ [extracellular] + L-cysteine [extracellular] -> H+ [cytoplasm] + L-cysteine [cytoplasm]
   Genes: KLMA_10071

16118. symport: H+, L-cysteine [e]=>[c] (r_1361_16)
   H+ [extracellular] + L-cysteine [extracellular] -> H+ [cytoplasm] + L-cysteine [cytoplasm]
   Genes: KLMA_80054

16119. symport: H+, L-cysteine [e]=>[c] (r_1361_17)
   H+ [extracellular] + L-cysteine [extracellular] -> H+ [cytoplasm] + L-cysteine [cytoplasm]
   Genes: KLMA_30509

16120. symport: H+, L-cysteine [e]=>[c] (r_1361_18)
   H+ [extracellular] + L-cysteine [extracellular] -> H+ [cytoplasm] + L-cysteine [cytoplasm]
   Genes: KLMA_10107

16121. symport: H+, L-cysteine [e]=>[c] (r_1361_19)
   H+ [extracellular] + L-cysteine [extracellular] -> H+ [cytoplasm] + L-cysteine [cytoplasm]
   Genes: KLMA_30073

16122. symport: H+, L-cysteine [e]=>[c] (r_1361_2)
   H+ [extracellular] + L-cysteine [extracellular] -> H+ [cytoplasm] + L-cysteine [cytoplasm]
   Genes: KLMA_70214

16123. symport: H+, L-cysteine [e]=>[c] (r_1361_20)
   H+ [extracellular] + L-cysteine [extracellular] -> H+ [cytoplasm] + L-cysteine [cytoplasm]
   Genes: KLMA_80416

16124. symport: H+, L-cysteine [e]=>[c] (r_1361_21)
   H+ [extracellular] + L-cysteine [extracellular] -> H+ [cytoplasm] + L-cysteine [cytoplasm]
   Genes: KLMA_30017

16125. symport: H+, L-cysteine [e]=>[c] (r_1361_22)
   H+ [extracellular] + L-cysteine [extracellular] -> H+ [cytoplasm] + L-cysteine [cytoplasm]
   Genes: KLMA_60221

16126. symport: H+, L-cysteine [e]=>[c] (r_1361_23)
   H+ [extracellular] + L-cysteine [extracellular] -> H+ [cytoplasm] + L-cysteine [cytoplasm]
   Genes: KLMA_50232

16127. symport: H+, L-cysteine [e]=>[c] (r_1361_24)
   H+ [extracellular] + L-cysteine [extracellular] -> H+ [cytoplasm] + L-cysteine [cytoplasm]
   Genes: KLMA_30352

16128. symport: H+, L-cysteine [e]=>[c] (r_1361_25)
   H+ [extracellular] + L-cysteine [extracellular] -> H+ [cytoplasm] + L-cysteine [cytoplasm]
   Genes: KLMA_50507

16129. symport: H+, L-cysteine [e]=>[c] (r_1361_26)
   H+ [extracellular] + L-cysteine [extracellular] -> H+ [cytoplasm] + L-cysteine [cytoplasm]
   Genes: KLMA_10532

16130. symport: H+, L-cysteine [e]=>[c] (r_1361_27)
   H+ [extracellular] + L-cysteine [extracellular] -> H+ [cytoplasm] + L-cysteine [cytoplasm]
   Genes: KLMA_10386

16131. symport: H+, L-cysteine [e]=>[c] (r_1361_28)
   H+ [extracellular] + L-cysteine [extracellular] -> H+ [cytoplasm] + L-cysteine [cytoplasm]
   Genes: KLMA_70384

16132. symport: H+, L-cysteine [e]=>[c] (r_1361_29)
   H+ [extracellular] + L-cysteine [extracellular] -> H+ [cytoplasm] + L-cysteine [cytoplasm]
   Genes: KLMA_80006

16133. symport: H+, L-cysteine [e]=>[c] (r_1361_3)
   H+ [extracellular] + L-cysteine [extracellular] -> H+ [cytoplasm] + L-cysteine [cytoplasm]
   Genes: KLMA_10102

16134. symport: H+, L-cysteine [e]=>[c] (r_1361_30)
   H+ [extracellular] + L-cysteine [extracellular] -> H+ [cytoplasm] + L-cysteine [cytoplasm]
   Genes: KLMA_80007

16135. symport: H+, L-cysteine [e]=>[c] (r_1361_31)
   H+ [extracellular] + L-cysteine [extracellular] -> H+ [cytoplasm] + L-cysteine [cytoplasm]
   Genes: KLMA_60557

16136. symport: H+, L-cysteine [e]=>[c] (r_1361_4)
   H+ [extracellular] + L-cysteine [extracellular] -> H+ [cytoplasm] + L-cysteine [cytoplasm]
   Genes: KLMA_70424

16137. symport: H+, L-cysteine [e]=>[c] (r_1361_5)
   H+ [extracellular] + L-cysteine [extracellular] -> H+ [cytoplasm] + L-cysteine [cytoplasm]
   Genes: KLMA_80233

16138. symport: H+, L-cysteine [e]=>[c] (r_1361_6)
   H+ [extracellular] + L-cysteine [extracellular] -> H+ [cytoplasm] + L-cysteine [cytoplasm]
   Genes: KLMA_70152

16139. symport: H+, L-cysteine [e]=>[c] (r_1361_7)
   H+ [extracellular] + L-cysteine [extracellular] -> H+ [cytoplasm] + L-cysteine [cytoplasm]
   Genes: KLMA_80122

16140. symport: H+, L-cysteine [e]=>[c] (r_1361_8)
   H+ [extracellular] + L-cysteine [extracellular] -> H+ [cytoplasm] + L-cysteine [cytoplasm]
   Genes: KLMA_40123

16141. symport: H+, L-cysteine [e]=>[c] (r_1361_9)
   H+ [extracellular] + L-cysteine [extracellular] -> H+ [cytoplasm] + L-cysteine [cytoplasm]
   Genes: KLMA_10005

16142. antiport: L-cysteine vs L-glutamate [e]<=>[c] (r_1501_2_fwd)
   L-glutamate [cytoplasm] + L-cysteine [extracellular] -> L-cysteine [cytoplasm] + L-glutamate [extracellular]
   Genes: KLMA_30073

16143. antiport: H+ vs L-glutamate [e]<=>[c] (r_1457_12_fwd)
   H+ [extracellular] + L-glutamate [extracellular] -> H+ [cytoplasm] + L-glutamate [cytoplasm]
   Genes: KLMA_20795

16144. antiport: L-cysteine vs L-glutamate [e]<=>[c] (r_1501_3_fwd)
   L-glutamate [cytoplasm] + L-cysteine [extracellular] -> L-cysteine [cytoplasm] + L-glutamate [extracellular]
   Genes: KLMA_80416

16145. antiport: H+ vs L-glutamate [e]<=>[c] (r_1457_13_fwd)
   H+ [extracellular] + L-glutamate [extracellular] -> H+ [cytoplasm] + L-glutamate [cytoplasm]
   Genes: KLMA_20485

16146. diffusion: L-glutamate [c]=>[e] (r_1652_1)
   L-glutamate [cytoplasm] -> L-glutamate [extracellular]
   Genes: KLMA_40152

16147. antiport: H+ vs L-glutamate [e]<=>[c] (r_1457_14_fwd)
   H+ [extracellular] + L-glutamate [extracellular] -> H+ [cytoplasm] + L-glutamate [cytoplasm]
   Genes: KLMA_50233

16148. diffusion: L-glutamate [c]=>[e] (r_1652_2)
   L-glutamate [cytoplasm] -> L-glutamate [extracellular]
   Genes: KLMA_10689

16149. antiport: H+ vs L-glutamate [e]<=>[c] (r_1457_15_fwd)
   H+ [extracellular] + L-glutamate [extracellular] -> H+ [cytoplasm] + L-glutamate [cytoplasm]
   Genes: KLMA_40096

16150. diffusion: L-glutamate [c]=>[e] (r_1652_3)
   L-glutamate [cytoplasm] -> L-glutamate [extracellular]
   Genes: KLMA_50112

16151. antiport: H+ vs L-glutamate [e]<=>[c] (r_1457_16_fwd)
   H+ [extracellular] + L-glutamate [extracellular] -> H+ [cytoplasm] + L-glutamate [cytoplasm]
   Genes: KLMA_20544

16152. diffusion: L-glutamate [c]=>[e] (r_1652_4)
   L-glutamate [cytoplasm] -> L-glutamate [extracellular]
   Genes: KLMA_70218

16153. antiport: H+ vs L-glutamate [e]<=>[c] (r_1457_17_fwd)
   H+ [extracellular] + L-glutamate [extracellular] -> H+ [cytoplasm] + L-glutamate [cytoplasm]
   Genes: KLMA_20151

16154. diffusion: L-glutamate [c]=>[e] (r_1652_5)
   L-glutamate [cytoplasm] -> L-glutamate [extracellular]
   Genes: KLMA_10527

16155. antiport: H+ vs L-glutamate [e]<=>[c] (r_1457_18_fwd)
   H+ [extracellular] + L-glutamate [extracellular] -> H+ [cytoplasm] + L-glutamate [cytoplasm]
   Genes: KLMA_40084

16156. diffusion: L-glutamate [c]=>[e] (r_1652_6)
   L-glutamate [cytoplasm] -> L-glutamate [extracellular]
   Genes: KLMA_80235

16157. antiport: H+ vs L-glutamate [e]<=>[c] (r_1457_19_fwd)
   H+ [extracellular] + L-glutamate [extracellular] -> H+ [cytoplasm] + L-glutamate [cytoplasm]
   Genes: KLMA_50139

16158. diffusion: L-glutamate [e]<=>[c] (r_1653_1_fwd)
   L-glutamate [cytoplasm] -> L-glutamate [extracellular]
   Genes: KLMA_20691

16159. antiport: H+ vs L-glutamate [e]<=>[c] (r_1457_1_fwd)
   H+ [extracellular] + L-glutamate [extracellular] -> H+ [cytoplasm] + L-glutamate [cytoplasm]
   Genes: KLMA_70354

16160. diffusion: L-glutamate [e]<=>[c] (r_1653_2_fwd)
   L-glutamate [cytoplasm] -> L-glutamate [extracellular]
   Genes: KLMA_60040

16161. antiport: H+ vs L-glutamate [e]<=>[c] (r_1457_2_fwd)
   H+ [extracellular] + L-glutamate [extracellular] -> H+ [cytoplasm] + L-glutamate [cytoplasm]
   Genes: KLMA_80174

16162. diffusion: L-glutamate [e]<=>[c] (r_1653_3_fwd)
   L-glutamate [cytoplasm] -> L-glutamate [extracellular]
   Genes: KLMA_20459

16163. antiport: H+ vs L-glutamate [e]<=>[c] (r_1457_3_fwd)
   H+ [extracellular] + L-glutamate [extracellular] -> H+ [cytoplasm] + L-glutamate [cytoplasm]
   Genes: KLMA_10789

16164. diffusion: L-glutamate [e]<=>[c] (r_1653_4_fwd)
   L-glutamate [cytoplasm] -> L-glutamate [extracellular]
   Genes: KLMA_80367

16165. antiport: H+ vs L-glutamate [e]<=>[c] (r_1457_4_fwd)
   H+ [extracellular] + L-glutamate [extracellular] -> H+ [cytoplasm] + L-glutamate [cytoplasm]
   Genes: KLMA_80071

16166. diffusion: L-glutamate [e]<=>[c] (r_1653_5_fwd)
   L-glutamate [cytoplasm] -> L-glutamate [extracellular]
   Genes: KLMA_50592

16167. antiport: H+ vs L-glutamate [e]<=>[c] (r_1457_5_fwd)
   H+ [extracellular] + L-glutamate [extracellular] -> H+ [cytoplasm] + L-glutamate [cytoplasm]
   Genes: KLMA_10009

16168. diffusion: L-glutamate [e]<=>[c] (r_1653_6_fwd)
   L-glutamate [cytoplasm] -> L-glutamate [extracellular]
   Genes: KLMA_10712

16169. antiport: H+ vs L-glutamate [e]<=>[c] (r_1457_6_fwd)
   H+ [extracellular] + L-glutamate [extracellular] -> H+ [cytoplasm] + L-glutamate [cytoplasm]
   Genes: KLMA_30001

16170. diffusion: L-glutamate [e]<=>[c] (r_1653_7_fwd)
   L-glutamate [cytoplasm] -> L-glutamate [extracellular]
   Genes: KLMA_50274

16171. antiport: H+ vs L-glutamate [e]<=>[c] (r_1457_7_fwd)
   H+ [extracellular] + L-glutamate [extracellular] -> H+ [cytoplasm] + L-glutamate [cytoplasm]
   Genes: KLMA_50001

16172. diffusion: L-glutamate [m]<=>[c] (r_1654_rvs)
   L-glutamate [cytoplasm] -> L-glutamate [mitochondrion]
   Genes: KLMA_60040

16173. diffusion: L-glutamate [m]<=>[c] (r_1654_fwd)
   L-glutamate [mitochondrion] -> L-glutamate [cytoplasm]
   Genes: KLMA_60040

16174. diffusion: L-glutamate [m]=>[c] (r_1655)
   L-glutamate [mitochondrion] -> L-glutamate [cytoplasm]
   Genes: KLMA_30208

16175. antiport: H+ vs L-glutamate [e]<=>[c] (r_1457_8_fwd)
   H+ [extracellular] + L-glutamate [extracellular] -> H+ [cytoplasm] + L-glutamate [cytoplasm]
   Genes: KLMA_60558

16176. antiport: H+ vs L-glutamate [e]<=>[c] (r_1457_9_fwd)
   H+ [extracellular] + L-glutamate [extracellular] -> H+ [cytoplasm] + L-glutamate [cytoplasm]
   Genes: KLMA_70001

16177. diffusion: L-glutamate [e]<=>[c] (r_1653_1_rvs)
   L-glutamate [extracellular] -> L-glutamate [cytoplasm]
   Genes: KLMA_20691

16178. diffusion: L-glutamate [e]<=>[c] (r_1653_2_rvs)
   L-glutamate [extracellular] -> L-glutamate [cytoplasm]
   Genes: KLMA_60040

16179. diffusion: L-glutamate [e]<=>[c] (r_1653_3_rvs)
   L-glutamate [extracellular] -> L-glutamate [cytoplasm]
   Genes: KLMA_20459

16180. diffusion: L-glutamate [e]<=>[c] (r_1653_4_rvs)
   L-glutamate [extracellular] -> L-glutamate [cytoplasm]
   Genes: KLMA_80367

16181. diffusion: L-glutamate [e]<=>[c] (r_1653_5_rvs)
   L-glutamate [extracellular] -> L-glutamate [cytoplasm]
   Genes: KLMA_50592

16182. diffusion: L-glutamate [e]<=>[c] (r_1653_6_rvs)
   L-glutamate [extracellular] -> L-glutamate [cytoplasm]
   Genes: KLMA_10712

16183. diffusion: L-glutamate [e]<=>[c] (r_1653_7_rvs)
   L-glutamate [extracellular] -> L-glutamate [cytoplasm]
   Genes: KLMA_50274